pyrimidine deoxyribonucleotides de novo biosynthesis II in Phocaeicola vulgatus ATCC 8482
Subsystem of Generated by homology with MetaCyc database (JunGeng/Microbiota-D3), a genome-scale metabolic model of Phocaeicola vulgatus ATCC 8482. It holds 3 reactions and 4 genes.

1. dUTP diphosphatase;dUTP pyrophosphohydrolase;deoxyuridine 5'-triphosphate nucleotidohydrolase;deoxyuridine triphosphatase, EC 3.6.1.23, 3.6.1.9
   dUTP + H2O => dUMP + diphosphate + H+  (system)
   Genes: dut
   Rhea 10249; KEGG R02100

2. dTMP synthase;thymidylate synthase;5,10-methylenetetrahydrofolate:dUMP C-methyltransferase, EC 2.1.1.45
   dUMP + (-)CH2H4folate => DIHYDROFOLATE-GLU-N + dTMP  (system)
   Genes: BVU_RS09885
   Rhea 12105; KEGG R02101

3. dTDP kinase, EC 2.7.4.6
   ATP + dTDP => ADP + dTTP  (system)
   Genes: BVU_RS08550 or ndk
   Rhea 27683; KEGG R02093